Nucleotide Metabolism in an organism or community that the file does not name
Subsystem of ZS_bin_11_pep (JianfengLiu1/Biohydrogen_GEMs_iMeta), a genome-scale metabolic model of an organism or community that the file does not name. It holds 17 reactions and 5 genes.
The model file names no subsystems; reactions are grouped by the subsystem or pathway that their identifiers have in BiGG, VMH, KEGG or MetaCyc, so a group may be only a fragment of its pathway.

1. Adenylate kinase (Inorganic triphosphate) (ADK2), EC 2.7.4.3
   AMP + Inorganic triphosphate ⇌ ADP + Diphosphate  (cytosol)
   Genes: ZS_bin_11_GM000050

2. ADPribose diphosphatase (ADPRDP_1)
   ADPribose + H2O → AMP + Alpha-D-Ribose 5-phosphate + 2 H+  (cytosol)
   Genes: ZS_bin_11_GM000861

3. CMP deaminase (CMPDAi), EC 3.5.4.12
   CMP + H2O + H+ → Ammonium + UMP  (cytosol)
   Genes: ZS_bin_11_GM000207

4. Deoxyuridine phosphorylase (DURIPP_1)
   Deoxyuridine + Phosphate ⇌ 2-Deoxy-D-ribose 1-phosphate + Uracil  (cytosol)
   Genes: ZS_bin_11_GM000894 or ZS_bin_11_GM001292

5. Purine-nucleoside phosphorylase (Deoxyadenosine) (PUNP2_1)
   Deoxyadenosine + Phosphate ⇌ 2-Deoxy-D-ribose 1-phosphate + Adenine  (cytosol)
   Genes: ZS_bin_11_GM000894

6. Purine-nucleoside phosphorylase (Deoxyguanosine) (PUNP4_1)
   Deoxyguanosine + Phosphate ⇌ 2-Deoxy-D-ribose 1-phosphate + Guanine  (cytosol)
   Genes: ZS_bin_11_GM000894

7. Purine-nucleoside phosphorylase (Deoxyinosine) (PUNP6_1)
   Deoxyinosine + Phosphate ⇌ 2-Deoxy-D-ribose 1-phosphate + Hypoxanthine  (cytosol)
   Genes: ZS_bin_11_GM000894

8. Purine-nucleoside phosphorylase (Inosine) (PUNP5_1)
   Inosine + Phosphate ⇌ Hypoxanthine + Alpha-D-Ribose 1-phosphate  (cytosol)
   Genes: ZS_bin_11_GM000894

9. Purine-nucleoside phosphorylase (Adenosine) (PUNP1_1)
   Adenosine + Phosphate ⇌ Adenine + Alpha-D-Ribose 1-phosphate  (cytosol)
   Genes: ZS_bin_11_GM000894

10. Purine-nucleoside phosphorylase (Xanthosine) (PUNP7_1)
   Phosphate + Xanthosine ⇌ Alpha-D-Ribose 1-phosphate + Xanthine  (cytosol)
   Genes: ZS_bin_11_GM000894

11. Pyrimidine-nucleoside phosphorylase (cytosine) (PYNP1_1)
   Cytidine + Phosphate ⇌ Cytosine + Alpha-D-Ribose 1-phosphate  (cytosol)
   Genes: ZS_bin_11_GM001292

12. NAD kinase dTTP (NADKd)
   DTTP + Nicotinamide adenine dinucleotide ⇌ DTDP + Nicotinamide adenine dinucleotide phosphate + H+  (cytosol)

13. Purine-nucleoside phosphorylase (Guanosine) (PUNP3_1)
   Guanosine + Phosphate → Guanine + Alpha-D-Ribose 1-phosphate  (cytosol)
   Genes: ZS_bin_11_GM000894

14. Pyrimidine-nucleoside phosphorylase (uracil) (PYNP2r_1)
   Phosphate + Uridine → Alpha-D-Ribose 1-phosphate + Uracil  (cytosol)
   Genes: ZS_bin_11_GM001292

15. CTP synthase  NH3 (CTPS1), EC 6.3.4.2
   ATP + Ammonium + UTP → ADP + CTP + 2 H+ + Phosphate  (cytosol)

16. Dihydoorotic acid dehydrogenase NAD (DHORD6)
   (S)-Dihydroorotate + Nicotinamide adenine dinucleotide → H+ + Nicotinamide adenine dinucleotide - reduced + Orotate C5H3N2O4  (cytosol)

17. Aspartate carbamoyltransferase (ASPCT_2)
   L-Aspartate + Carbamoyl phosphate → N-Carbamoyl-L-aspartate + H+ + Phosphate  (cytosol)